Pathway: Pinene, camphor and geraniol degradation - Klebsiella pneumoniae blaNDM-1
KEGG pathway kpb00907
Organism: Klebsiella pneumoniae blaNDM-1 (Prokaryotes > Bacteria > Enterobacteria > Klebsiella)
Genes are placed on KEGG's reference pathway by orthology. The organism may not use every step.
Class: Metabolism > Metabolism of terpenoids and polyketides

## Reactions
  Geraniol => Geranial. Geraniol + NADP+ <=> Geranial + NADPH + H+ (R03581, EC 1.1.1.183). Catalysed by alcohol/geraniol dehydrogenase (NADP+): FH42_19830.
  7-Methyl-3-oxo-6-octenoyl-CoA => 5-Methylhex-4-enoyl-CoA. 7-Methyl-3-oxo-6-octenoyl-CoA + CoA <=> 5-Methylhex-4-enoyl-CoA + Acetyl-CoA (R08091, EC 2.3.1.16). Catalysed by acetyl-CoA acyltransferase: fadI (FH42_09735), fadA (FH42_18060).
  (2E)-5-Methylhexa-2,4-dienoyl-CoA => 3-Hydroxy-5-methylhex-4-enoyl-CoA. (2E)-5-Methylhexa-2,4-dienoyl-CoA + H2O <=> 3-Hydroxy-5-methylhex-4-enoyl-CoA (R08093, EC 4.2.1.17). Catalysed by enoyl-CoA hydratase: FH42_03265; 3-hydroxyacyl-CoA dehydrogenase / enoyl-CoA hydratase / 3-hydroxybutyryl-CoA epimerase: fadJ (FH42_09730); 3-hydroxyacyl-CoA dehydrogenase / enoyl-CoA hydratase / 3-hydroxybutyryl-CoA epimerase / enoyl-CoA isomerase: fadB (FH42_18065).
  3-Hydroxy-5-methylhex-4-enoyl-CoA => 5-Methyl-3-oxo-4-hexenoyl-CoA. 3-Hydroxy-5-methylhex-4-enoyl-CoA + NAD+ <=> 5-Methyl-3-oxo-4-hexenoyl-CoA + NADH + H+ (R08094, EC 1.1.1.35). Catalysed by 3-hydroxyacyl-CoA dehydrogenase / enoyl-CoA hydratase / 3-hydroxybutyryl-CoA epimerase: fadJ; 3-hydroxyacyl-CoA dehydrogenase / enoyl-CoA hydratase / 3-hydroxybutyryl-CoA epimerase / enoyl-CoA isomerase: fadB.
  5-Methyl-3-oxo-4-hexenoyl-CoA => 3-Methylcrotonyl-CoA. 5-Methyl-3-oxo-4-hexenoyl-CoA + CoA <=> 3-Methylcrotonyl-CoA + Acetyl-CoA (R08095, EC 2.3.1.16). Catalysed by acetyl-CoA acyltransferase: fadI, fadA.
  cis-2-Methyl-5-isopropylhexa-2,5-dienoyl-CoA => 3-Hydroxy-2,6-dimethyl-5-methylene-heptanoyl-CoA. cis-2-Methyl-5-isopropylhexa-2,5-dienoyl-CoA + H2O <=> 3-Hydroxy-2,6-dimethyl-5-methylene-heptanoyl-CoA (R06411, EC 4.2.1.17). Catalysed by enoyl-CoA hydratase: FH42_03265; 3-hydroxyacyl-CoA dehydrogenase / enoyl-CoA hydratase / 3-hydroxybutyryl-CoA epimerase: fadJ; 3-hydroxyacyl-CoA dehydrogenase / enoyl-CoA hydratase / 3-hydroxybutyryl-CoA epimerase / enoyl-CoA isomerase: fadB.
  trans-2-Methyl-5-isopropylhexa-2,5-dienoyl-CoA => 3-Hydroxy-2,6-dimethyl-5-methylene-heptanoyl-CoA. trans-2-Methyl-5-isopropylhexa-2,5-dienoyl-CoA + H2O <=> 3-Hydroxy-2,6-dimethyl-5-methylene-heptanoyl-CoA (R06412, EC 4.2.1.17). Catalysed by enoyl-CoA hydratase: FH42_03265; 3-hydroxyacyl-CoA dehydrogenase / enoyl-CoA hydratase / 3-hydroxybutyryl-CoA epimerase: fadJ; 3-hydroxyacyl-CoA dehydrogenase / enoyl-CoA hydratase / 3-hydroxybutyryl-CoA epimerase / enoyl-CoA isomerase: fadB.
  Nerol => cis-Citral. Nerol + NADP+ <=> cis-Citral + NADPH + H+ (R08083, EC 1.1.1.183). Catalysed by alcohol/geraniol dehydrogenase (NADP+): FH42_19830.

## Compounds on the reference map, across all species
Acetyl-CoA; 2-Methylpropanoyl-CoA; (+)-Camphor; (-)-Camphor; 3-(4-Methylpent-3-en-1-yl)pent-2-enedioyl-CoA; Geranial; Geraniol; Geranoyl-CoA; alpha-Pinene-oxide; 5-Oxo-1,2-campholide; (+)-Bornane-2,5-dione; 3-Methylcrotonyl-CoA; (+)-exo-5-Hydroxycamphor; (Z)-2-Methyl-5-isopropylhexa-2,5-dienal; 3-Hydroxy-3-(4-methylpent-3-en-1-yl)glutaryl-CoA; [(1R)-2,2,3-Trimethyl-5-oxocyclopent-3-enyl]acetyl-CoA; cis-Citral; (R)-(+)-Citronellal; beta-Citronellol; Nerol; alpha-Pinene; Pinocarvone; (S)-(-)-Citronellal; (-)-Citronellol; Myrtenol; Myrtenal; Myrtenic acid; Pinocarveol; trans-2-Methyl-5-isopropylhexa-2,5-dienal; trans-2-Methyl-5-isopropylhexa-2,5-dienoic acid; cis-2-Methyl-5-isopropylhexa-2,5-dienoic acid; trans-2-Methyl-5-isopropylhexa-2,5-dienoyl-CoA; cis-2-Methyl-5-isopropylhexa-2,5-dienoyl-CoA; 3-Hydroxy-2,6-dimethyl-5-methylene-heptanoyl-CoA; 2,6-Dimethyl-5-methylene-3-oxo-heptanoyl-CoA; 3-Isopropylbut-3-enoyl-CoA; 3-Isopropyl-3-butenoic acid; Geranic acid; Citronellate; Citronellyl-CoA; trans-Geranyl-CoA; 7-Methyl-3-oxo-6-octenoyl-CoA; (2E)-5-Methylhexa-2,4-dienoyl-CoA; 3-Hydroxy-5-methylhex-4-enoyl-CoA; 5-Methylhex-4-enoyl-CoA; 5-Methyl-3-oxo-4-hexenoyl-CoA; [(1R)-2,2,3-Trimethyl-5-oxocyclopent-3-enyl]acetate; Bornane-2,6-dione; [(2R)-3,3,4-Trimethyl-6-oxo-3,6-dihydro-1H-pyran-2-yl]acetyl-CoA; (+)-6-exo-Hydroxycamphor; (+)-6-endo-Hydroxycamphor; [(1S)-4-Hydroxy-2,2,3-trimethylcyclopent-3-enyl]acetate; (-)-Bornane-2,5-dione; (-)-5-Oxo-1,2-campholide; (-)-3-exo-Hydroxycamphor

## Related pathways
  Valine, leucine and isoleucine degradation
